Organism: Mus musculus
Category: Metabolic
Propagated by homology from PW038524

## Summary
A triglyceride (TG, triacylglycerol, TAG, or triacylglyceride) is an ester derived from glycerol and three fatty acids. Triglycerides are the main constituents of body fat in humans and other animals, as well as vegetable fat. They are also present in the blood to enable the bidirectional transference of adipose fat and blood glucose from the liver, and are a major component of human skin oils. (Wikipedia) De novo biosynthesis of triglycerides is also known as the phosphatidic acid pathway, and it is mainly associated with the liver and adipose tissue. All membrane-localized enzymes are coloured dark green in the image. First, dihydroxyacetone phosphate (or glycerone phosphate) from glycolysis is used by the cytosolic enzyme glycerol-3-phosphate dehydrogenase [NAD(+)] to synthesize sn-glycerol 3-phosphate. Second, the mitochondrial outer membrane enzyme glycerol-3-phosphate acyltransferase esterifies an acyl-group to the sn-1 position of sn-glycerol 3-phosphate to form 1-acyl-sn-glycerol 3-phosphate (lysophosphatidic acid or LPA). The next three steps are localized to the endoplasmic reticulum membrane. The enzyme 1-acyl-sn-glycerol-3-phosphate acyltransferase converts LPA into phosphatidic acid (1,2-diacyl-sn-glycerol 3-phosphate) by esterifying an acyl-group to the sn-2 position of the glycerol backbone. Next, magnesium-dependent phosphatidate phosphatase catalyzes the conversion of phosphatidic acid into diacylglycerol. Last, the enzyme diacylglycerol O-acyltransferase synthesizes triacylglycerol from diacylglycerol and a fatty acyl-CoA.

## Reactions among these elements
1. Dihydroxyacetone phosphate + NADH => Glycerol 3-phosphate + NAD; enzyme: Glycerol-3-phosphate dehydrogenase [NAD(+)], cytoplasmic (Gpd1)
2. Octanoyl-CoA + Glycerol 3-phosphate => Coenzyme A + LysoPA(8:0/0:0); enzyme: Glycerol-3-phosphate acyltransferase (Gpam)
3. LysoPA(8:0/0:0) + Isopentadecanoyl-CoA => Coenzyme A + PA(8:0/i-15:0); enzyme: 1-Acyl-sn-glycerol-3-phosphate acyltransferase (Agpat2)
4. PA(8:0/i-15:0) + Water => DG(8:0/i-15:0/0:0) + Phosphate; enzyme: Phosphatidate phosphatase (Lpin1)
5. DG(8:0/i-15:0/0:0) + Isododecanoyl-CoA => TG(8:0/i-15:0/i-12:0) + Coenzyme A; enzyme: Diacylglycerol O-acyltransferase

## Proteins
Glycerol-3-phosphate dehydrogenase [NAD(+)], cytoplasmic (Gpd1, P13707)

## Metabolites
Coenzyme A; DG(8:0/i-15:0/0:0); Dihydroxyacetone phosphate; Glycerol 3-phosphate; Hydrogen Ion; Isododecanoyl-CoA; Isopentadecanoyl-CoA; LysoPA(8:0/0:0); NAD; NADH; Octanoyl-CoA; PA(8:0/i-15:0); Phosphate; TG(8:0/i-15:0/i-12:0); Water

Pathway: De Novo Triacylglycerol Biosynthesis TG(8:0/i-15:0/i-12:0) (PW147624)